Hyphomicrobium (asaldivar93/cobra): Reactions with no subsystem (part 3 of 6)
Organism: an organism or community that the file does not name
1153 reactions and 2648 genes.

370. _RXN1G_1528_Hyum
   3-oxo-C86-trans-methoxy-mycolate-pks13 + A(H2) <=> C86-trans-methoxy-mycolate-pks13 + A  (cytosol)
   Genes: G185E-6745

371. _RXN1G_1527_Hyum
   3-oxo-C85-cis-methoxy-mycolate-pks13 + A(H2) <=> C85-cis-methoxy-mycolate-pks13 + A  (cytosol)
   Genes: G185E-6745

372. _RXN1G_1486_Hyum
   3-oxo-C78-alpha-mycolate-pks13 + A(H2) <=> C78-alpha-mycolate-pks13 + A  (cytosol)
   Genes: G185E-6745

373. _RXN_6081_Hyum
   (S)-2-Acetolactate + A + PROTON cy => Diacetyl + CO2 + A(H2)  (cytosol)

374. _RXN_11036_Hyum
   Diacetyl + Nicotinamide adenine dinucleotide - reduced + PROTON cy => R Acetoin + Nicotinamide adenine dinucleotide  (cytosol)
   Genes: YAL060W

375. _RR_BUTANEDIOL_DEHYDROGENASE_RXN_Hyum
   R Acetoin + Nicotinamide adenine dinucleotide - reduced + PROTON cy <=> (2R,3R)-butane-2,3-diol + Nicotinamide adenine dinucleotide  (cytosol)
   Genes: YAL060W

376. _RXN_11035_Hyum
   R Acetoin + Nicotinamide adenine dinucleotide - reduced + PROTON cy <=> (2R,3S)-butane-2,3-diol + Nicotinamide adenine dinucleotide  (cytosol)
   Genes: G-6713 or G-17774

377. _RXN_11034_Hyum
   (3S)-3-hydroxybutan-2-one + Nicotinamide adenine dinucleotide - reduced + PROTON cy <=> (2R,3S)-butane-2,3-diol + Nicotinamide adenine dinucleotide  (cytosol)
   Genes: YAL060W

378. _RXN_11032_Hyum
   Diacetyl + Nicotinamide adenine dinucleotide - reduced + PROTON cy => (3S)-3-hydroxybutan-2-one + Nicotinamide adenine dinucleotide  (cytosol)
   Genes: G-6713 or G-6763 or G-17774 or EG12133

379. _SS_BUTANEDIOL_DEHYDROGENASE_RXN_Hyum
   (3S)-3-hydroxybutan-2-one + Nicotinamide adenine dinucleotide - reduced + PROTON cy <=> (2S,3S)-butane-2,3-diol + Nicotinamide adenine dinucleotide  (cytosol)
   Genes: G-6763 or G-6731 or G-17774

380. _AMONITRO_RXN_Hyum
   A(H2) + Ammonia + O2 => H2O + Hydroxylamine + A  (cytosol)
   Genes: G-2945 or G-2943 or G-2941 or G-15275 or G-2863 or G-15274 or G-2862 or G-15273 or G-2841

381. _RXN_15555_Hyum
   7,8-dihydromethanopterin + A(H2) <=> 5,6,7,8-tetrahydromethanopterin + A  (cytosol)
   Genes: G-27163

382. _RXN_10010_Hyum
   CPD-16955 + A(H2) <=> CPD-10767 + A  (cytosol)

383. _RXN_10011_Hyum
   CPD-10767 + H2O => CPD-10768 + Phosphate  (cytosol)

384. _RXN_10012_Hyum
   CPD-10768 + 5-Phospho-alpha-D-ribose 1-diphosphate <=> CPD-10770 + Diphosphate  (cytosol)

385. _RXN_10013_Hyum
   CPD-10770 + ATP <=> CPD-10771 + AMP  (cytosol)

386. _RXN_10014_Hyum
   CPD-10771 + (S)-2-Hydroxyglutarate <=> 7,8-dihydromethanopterin + Diphosphate  (cytosol)

387. _RXN_2882_Hyum
   Formaldehyde + 5,6,7,8-tetrahydromethanopterin => 1-{4-[(6S,6aR,7R)-3-amino-6,7-dimethyl-1-oxo-1,2,5,6,6a,7-hexahydroimidazo[1,5-f]pteridin-8(9H)-yl]phenyl}-1-deoxy-5-O-(5-O-{[(1S)-1,3-dicarboxypropoxy](hydroxy)phosphoryl}-alpha-D-ribofuranosyl)-D-ribitol + H2O  (cytosol)
   Genes: G-3041

388. _RXN_2883_Hyum
   1-{4-[(6S,6aR,7R)-3-amino-6,7-dimethyl-1-oxo-1,2,5,6,6a,7-hexahydroimidazo[1,5-f]pteridin-8(9H)-yl]phenyl}-1-deoxy-5-O-(5-O-{[(1S)-1,3-dicarboxypropoxy](hydroxy)phosphoryl}-alpha-D-ribofuranosyl)-D-ribitol + Nicotinamide adenine dinucleotide <=> 1-{4-[(6S,6aR,7R)-3-amino-6,7-dimethyl-1-oxo-1,2,5,6,6a,7-hexahydro-8H-imidazo[1,5-f]pteridin-10-ium-8-yl]phenyl}-1-deoxy-5-O-(5-O-{[(1S)-1,3-dicarboxypropoxy](hydroxy)phosphoryl}-alpha-D-ribofuranosyl)-D-ribitol + Nicotinamide adenine dinucleotide - reduced  (cytosol)
   Genes: G-3001 or G-3082 or G-3105

389. _RXN_11103_Hyum
   ATP + L-Glutamate + 5,6,7,8-tetrahydromethanopterin => PROTON cy + Tetrahydrosarcinapterin + ADP + Phosphate  (cytosol)
   Genes: G-11705

390. _GLYCERATE_DEHYDROGENASE_RXN_Hyum
   PROTON cy + Hydroxypyruvate + Nicotinamide adenine dinucleotide - reduced <=> (R)-Glycerate + Nicotinamide adenine dinucleotide  (cytosol)
   Genes: AT1G68010

391. _GLY3KIN_RXN_Hyum
   (R)-Glycerate + ATP => PROTON cy + 3-Phospho-D-glycerate + ADP  (cytosol)
   Genes: AT1G80380 Closed in the default model.

392. _BM_Intracellular_Metabolites_Hyum
   1e-06 D-Ribose 5-phosphate + 1e-06 1,6-di-O-phosphono-beta-D-fructofuranose + 3e-06 Beta-D-Fructose 6-phosphate + 3e-06 Glyceraldehyde 3-phosphate + 1.5e-07 6-Phospho-D-gluconate + 3e-09 2-Dehydro-3-deoxy-D-gluconate 6-phosphate + 6e-06 3-Phospho-D-glycerate + 5e-06 Phosphoenolpyruvate + 1.5e-05 Pyruvate + 1e-07 Acetyl-CoA + 2e-06 Succinate + 4e-06 L-Malate + 1e-06 Fumarate + 1e-06 Citrate + 1e-06 (R)-Glycerate + 2.9e-05 Diphosphate => Intracellular_Metabolites  (cytosol)

393. _DIAMINOPIMELATE_DEHYDROGENASE_RXN_Hyum
   (2S)-2-amino-6-oxoheptanedioic acid + Ammonia + Nicotinamide adenine dinucleotide phosphate - reduced + PROTON cy <=> Meso-2,6-Diaminoheptanedioate + Nicotinamide adenine dinucleotide phosphate + H2O  (cytosol)
   Genes: G-5087 or G-5101

394. _UDP_NACMURALGLDAPLIG_RXN_Hyum
   OJZCATPXPWFLHF-HPUCEMLMSA-N + Meso-2,6-Diaminoheptanedioate + ATP <=> PROTON cy + UDP-N-acetylmuramoyl-L-alanyl-D-gamma-glutamyl-meso-2,6-diaminopimelate + Phosphate + ADP  (cytosol)
   Genes: G185E-6366 or EG10621

395. _RXN_4821_Hyum
   PROTON cy + (2S)-2,3,4,5-tetrahydropyridine-2,6-dicarboxylate + H2O => (2S)-2-amino-6-oxoheptanedioic acid  (cytosol)

396. _4_HYDROXYBUTYRATE_DEHYDROGENASE_RXN_Hyum
   Succinic semialdehyde + Nicotinamide adenine dinucleotide - reduced + PROTON cy => Gamma-hydroxybutyrate + Nicotinamide adenine dinucleotide  (cytosol)
   Genes: G-10251 or G-10272 or EG11847

397. _RXN_7746_Hyum
   PROTON cy + (2S)-2-methyl-3-oxobutanedioic acid => 2-Oxobutanoate + CO2  (cytosol)

398. _2_OXOBUTYRATE_SYNTHASE_RXN_Hyum
   CO2 + Propanoyl-CoA + PROTON cy + 2 Reduced ferredoxin => 2-Oxobutanoate + Coenzyme A + 2 Oxidized ferredoxin  (cytosol)
   Genes: G-9244

399. _2139_RXN_Hyum
   N2-Acetyl-L-ornithine + Carbamoyl phosphate <=> PROTON cy + (2S)-2-(acetylamino)-5-[(aminocarbonyl)amino]pentanoic acid + Phosphate  (cytosol)
   Genes: G-9346

400. _RXN_7933_Hyum
   (2S)-2-(acetylamino)-5-[(aminocarbonyl)amino]pentanoic acid + H2O => L-Citrulline + Acetate  (cytosol)
   Genes: G-9347

401. _R322_RXN_Hyum
   Precorrin 5 + (S)-S-adenosyl-L-methionine + H2O <=> Acetate + S-Adenosyl-L-homocysteine + Precorrin 6A + 2 PROTON cy  (cytosol)
   Genes: G-499

402. _RXN_9229_Hyum
   (S)-S-adenosyl-L-methionine + 2-heptaprenyl-3-methyl-5-hydroxy-6-methoxy-1,4-benzoquinol <=> PROTON cy + 2-[(2E,6E,10E,14E,18E,22E)-3,7,11,15,19,23,27-heptamethyloctacosa-2,6,10,14,18,22,26-heptaen-1-yl]-5,6-dimethoxy-3-methylbenzene-1,4-diol + S-Adenosyl-L-homocysteine  (cytosol)

403. _RXN_9227_Hyum
   (S)-S-adenosyl-L-methionine + 2-[(2E,6E,10E,14E,18E,22E)-3,7,11,15,19,23,27-heptamethyloctacosa-2,6,10,14,18,22,26-heptaen-1-yl]-6-methoxybenzene-1,4-diol <=> PROTON cy + 2-methoxy-3-methyl-6-all-trans-heptaprenyl-1,4-benzoquinol + S-Adenosyl-L-homocysteine  (cytosol)

404. _RXN_9225_Hyum
   (S)-S-adenosyl-L-methionine + 2-heptaprenyl-6-hydroxyphenol <=> PROTON cy + 2-[(2E,6E,10E,14E,18E,22E)-3,7,11,15,19,23,27-heptamethyloctacosa-2,6,10,14,18,22,26-heptaen-1-yl]-6-methoxyphenol + S-Adenosyl-L-homocysteine  (cytosol)

405. _RXN_9242_Hyum
   (S)-S-adenosyl-L-methionine + 2-methoxy-6-[(2E,6E,10E,14E,18E,22E,26E,30E)-3,7,11,15,19,23,27,31,35-nonamethylhexatriaconta-2,6,10,14,18,22,26,30,34-nonaen-1-yl]benzene-1,4-diol <=> PROTON cy + 2-methoxy-3-methyl-6-all-trans-nonaprenyl-1,4-benzoquinol + S-Adenosyl-L-homocysteine  (cytosol)

406. _21164_RXN_Hyum
   (S)-S-adenosyl-L-methionine + 3-demethylubiquinol-9 <=> PROTON cy + 2,3-dimethoxy-5-methyl-6-[(2E,6E,10E,14E,18E,22E,26E,30E)-3,7,11,15,19,23,27,31,35-nonamethylhexatriaconta-2,6,10,14,18,22,26,30,34-nonaen-1-yl]benzene-1,4-diol + S-Adenosyl-L-homocysteine  (cytosol)
   Genes: G-10586

407. _RXN_9240_Hyum
   (S)-S-adenosyl-L-methionine + 2-nonaprenyl-6-hydroxyphenol <=> PROTON cy + 2-methoxy-6-(all-trans-nonaprenyl)phenol + S-Adenosyl-L-homocysteine  (cytosol)

408. _RXN_9237_Hyum
   (S)-S-adenosyl-L-methionine + 2-decaprenyl-5-hydroxy-6-methoxy-3-methyl-1,4-benzoquinol <=> PROTON cy + Q10h2 + S-Adenosyl-L-homocysteine  (cytosol)
   Genes: HS05632 or G-55027

409. _RXN_9235_Hyum
   (S)-S-adenosyl-L-methionine + 2-[(2E,6E,10E,14E,18E,22E,26E,30E,34E)-3,7,11,15,19,23,27,31,35,39-decamethyltetraconta-2,6,10,14,18,22,26,30,34,38-decaen-1-yl]-6-methoxybenzene-1,4-diol <=> PROTON cy + 2-decaprenyl-6-methoxy-3-methyl-1,4-benzoquinol + S-Adenosyl-L-homocysteine  (cytosol)
   Genes: HS03347 or G-55028

410. _RXN_9233_Hyum
   (S)-S-adenosyl-L-methionine + 2-decaprenyl-6-hydroxyphenol <=> PROTON cy + 2-[(2E,6E,10E,14E,18E,22E,26E,30E,34E)-3,7,11,15,19,23,27,31,35,39-decamethyltetraconta-2,6,10,14,18,22,26,30,34,38-decaen-1-yl]-6-methoxyphenol + S-Adenosyl-L-homocysteine  (cytosol)
   Genes: G-55027

411. _RXN_11475_Hyum
   (S)-S-adenosyl-L-methionine + Malonyl-[acyl-carrier protein] <=> Malonyl-[acp] methyl ester + S-Adenosyl-L-homocysteine  (cytosol)
   Genes: EG10119

412. _2_OCTAPRENYL_6_OHPHENOL_METHY_RXN_Hyum
   (S)-S-adenosyl-L-methionine + 2-Octaprenyl-6-hydroxyphenol <=> PROTON cy + 2-Octaprenyl-6-methoxyphenol + S-Adenosyl-L-homocysteine  (cytosol)
   Genes: EG11143

413. _2_OCTAPRENYL_6_METHOXYPHENOL_HYDROX_RXN_Hyum
   2-Octaprenyl-6-methoxyphenol + O2 + Nicotinamide adenine dinucleotide phosphate - reduced + PROTON cy => 2-Octaprenyl-6-methoxy-1,4-benzoquinol + H2O + Nicotinamide adenine dinucleotide phosphate  (cytosol)
   Genes: G-55024 or EG11324

414. _2_OCTAPRENYL_METHOXY_BENZOQ_METH_RXN_Hyum
   (S)-S-adenosyl-L-methionine + 2-Octaprenyl-6-methoxy-1,4-benzoquinol <=> PROTON cy + S-Adenosyl-L-homocysteine + 2-Octaprenyl-3-methyl-6-methoxy- 1,4-benzoquinol  (cytosol)
   Genes: EG11473

415. _DHHB_METHYLTRANSFER_RXN_Hyum
   (S)-S-adenosyl-L-methionine + 2-Octaprenyl-3-methyl-5-hydroxy-6-methoxy-1,4-benzoquinol <=> PROTON cy + Ubiquinol-8 + S-Adenosyl-L-homocysteine  (cytosol)
   Genes: EG11143

416. _RXN_13826_Hyum
   (S)-S-adenosyl-L-methionine + NNXVOJHDIACVHI-DLNMIVMTSA-H <=> Precorrin 8 + S-Adenosyl-L-homocysteine + 2 PROTON cy  (cytosol)
   Genes: G-489

417. _RXN_13824_Hyum
   (S)-S-adenosyl-L-methionine + Precorrin 6B + PROTON cy <=> NNXVOJHDIACVHI-DLNMIVMTSA-H + S-Adenosyl-L-homocysteine + CO2  (cytosol)
   Genes: G-489

418. _RXN_8675_Hyum
   (S)-S-adenosyl-L-methionine + 3,3',3'',3'''-[(12S,13S)-3,8,13,17-tetrakis(carboxymethyl)-13-methyl-5,10,12,13,20,24-hexahydroporphyrin-2,7,12,18-tetrayl]tetrapropanoic acid <=> S-Adenosyl-L-homocysteine + Dihydrosirohydrochlorin  (cytosol)
   Genes: G-508 or STM3477 or G-9411 or G3O-32035 or EG10188

419. _211133_RXN_Hyum
   (S)-S-adenosyl-L-methionine + Precorrin 4 <=> Precorrin 5 + S-Adenosyl-L-homocysteine + PROTON cy  (cytosol)
   Genes: G-498

420. _211131_RXN_Hyum
   (S)-S-adenosyl-L-methionine + Precorrin 3B <=> 2 PROTON cy + Precorrin 4 + S-Adenosyl-L-homocysteine  (cytosol)
   Genes: G-497

421. _211130_RXN_Hyum
   (S)-S-adenosyl-L-methionine + Dihydrosirohydrochlorin <=> PROTON cy + S-Adenosyl-L-homocysteine + Precorrin 3 A  (cytosol)
   Genes: G-509

422. _UROPORIIIMETHYLTRANSA_RXN_Hyum
   (S)-S-adenosyl-L-methionine + Uroporphyrinogen III <=> PROTON cy + S-Adenosyl-L-homocysteine + 3,3',3'',3'''-[(12S,13S)-3,8,13,17-tetrakis(carboxymethyl)-13-methyl-5,10,12,13,20,24-hexahydroporphyrin-2,7,12,18-tetrayl]tetrapropanoic acid  (cytosol)
   Genes: G-508 or G-9411 or STM3477 or G3O-32035 or EG10188

423. _RXN1G_2527_Hyum
   (S)-S-adenosyl-L-methionine + a cis,cis-delta19-37-C56:2-[acp] + H2O <=> a cis-delta19-37-hydroxy-38-methyl-C57:1-[acp] + S-Adenosyl-L-homocysteine + PROTON cy  (cytosol)
   Genes: G185E-4785

424. _RXN_15342_Hyum
   (S)-S-adenosyl-L-methionine + a trans-delta18-37-hydroxy-20,38-dimethyl-C58:1-[acp] <=> a trans-delta18-37-methoxy-20,38-dimethyl-C58:1-[acp] + S-Adenosyl-L-homocysteine + PROTON cy  (cytosol)
   Genes: G185E-4786

425. _RXN_15340_Hyum
   (S)-S-adenosyl-L-methionine + a cis-delta19-37-hydroxy-38-methyl-C57:1-[acp] <=> a cis-delta19-37-methoxy-38-methyl-C57:1-[acp] + S-Adenosyl-L-homocysteine + PROTON cy  (cytosol)
   Genes: G185E-4786

426. _RXN1G_3660_Hyum
   (S)-S-adenosyl-L-methionine + a cis-delta21-39-hydroxy-40-methyl-C59:1-[acp] <=> a trans-delta20-39-hydroxy-40-methyl-C60:1-[acp] + S-Adenosyl-L-homocysteine + PROTON cy  (cytosol)
   Genes: G185E-4788

427. _RXN1G_3641_Hyum
   (S)-S-adenosyl-L-methionine + a cis-delta21-39-oxo-40-methyl-C59:1-[acp] <=> a cis-keto-C60-meroacyl-[acp] + S-Adenosyl-L-homocysteine + PROTON cy  (cytosol)
   Genes: G185E-4787

428. _RXN1G_3613_Hyum
   (S)-S-adenosyl-L-methionine + a cis,cis-delta21,39-C58:2-[acp] + H2O <=> a cis-delta21-39-hydroxy-40-methyl-C59:1-[acp] + S-Adenosyl-L-homocysteine + PROTON cy  (cytosol)
   Genes: G185E-4785

429. _RXN1G_3256_Hyum
   (S)-S-adenosyl-L-methionine + a trans-delta18-37-methoxy-20,38-dimethyl-C58:1-[acp] <=> a trans-methoxy-C60-meroacyl-[acp] + S-Adenosyl-L-homocysteine + PROTON cy  (cytosol)
   Genes: G185E-4635

430. _RXN1G_3232_Hyum
   (S)-S-adenosyl-L-methionine + a cis-delta19-37-hydroxy-38-methyl-C57:1-[acp] <=> a trans-delta18-37-hydroxy-20,38-dimethyl-C58:1-[acp] + S-Adenosyl-L-homocysteine + PROTON cy  (cytosol)
   Genes: G185E-4788

431. _RXN1G_2544_Hyum
   (S)-S-adenosyl-L-methionine + a cis-delta19-37-methoxy-38-methyl-C57:1-[acp] <=> a cis-methoxy-C59-meroacyl-[acp] + S-Adenosyl-L-homocysteine + PROTON cy  (cytosol)
   Genes: G185E-4787

432. _RXN1G_45_Hyum
   2 (S)-S-adenosyl-L-methionine + a cis,cis-delta19,31-C50:2-[acp] <=> 2 S-Adenosyl-L-homocysteine + 2 PROTON cy + a C52-alpha-meroacyl-[acp]  (cytosol)
   Genes: G185E-4787 or G185E-4597

433. _RXN_7605_Hyum
   (S)-S-adenosyl-L-methionine + Demethylated-methyl-acceptors <=> S-Adenosyl-L-homocysteine + Methylated-methyl-acceptors + PROTON cy  (cytosol)

434. _ADENOSYLHOMOCYSTEINASE_RXN_Hyum
   S-Adenosyl-L-homocysteine + H2O <=> L-Homocysteine + Adenosine  (cytosol)
   Genes: G-6562 or HS02273

435. _HOMOCYSMET_RXN_Hyum
   5 Methyltetrahydropteroyltri L glutamate + L-Homocysteine => Tetrahydropteroyltri L glutamate + L-Methionine  (cytosol)
   Genes: YER091C or G-7121 or AT5G17920 or AT3G03780 or G-9131 or G18NG-10711 or G-11130 or EG10584

436. _RXN_16165_Hyum
   formylmethionine tRNA + L-Methionine + ATP <=> L-methionyl-tRNAfmet + Diphosphate + AMP  (cytosol)
   Genes: EG10586

437. _METHIONINE__TRNA_LIGASE_RXN_Hyum
   TRNA(Met) + L-Methionine + ATP <=> L-Methionyl-tRNA (Met) + Diphosphate + AMP  (cytosol)
   Genes: EG10586

438. _S_ADENMETSYN_RXN_Hyum
   ATP + L-Methionine + H2O <=> (S)-S-adenosyl-L-methionine + Phosphate + Diphosphate  (cytosol)
   Genes: YLR180W or YDR502C or AT1G02500 or G-6542 or G-9126 or G-10634 or G-11129 or HP0197 or HS07715 or HS09847 or HS00531 or EG10589

439. _HEMN_RXN_Hyum
   Coproporphyrinogen III + 2 (S)-S-adenosyl-L-methionine => 2 CO2 + 2 5'-Deoxyadenosine + 2 L-Methionine + Protoporphyrinogen IX  (cytosol)
   Genes: G-44425 or EG11836

440. _RXN0_6550_Hyum
   5'-Deoxyadenosine + H2O => 5'-deoxyribose + Adenine  (cytosol)
   Genes: G-80672 or EG11090

441. _RXN_21317_Hyum
   ATP + 5'-deoxyribose <=> ADP + 5-Deoxy-alpha-D-ribose-1-phosphate + PROTON cy  (cytosol)
   Genes: G-80671

442. _RXN_21315_Hyum
   5-Deoxy-alpha-D-ribose-1-phosphate <=> 5-deoxyribulose 1-phosphate  (cytosol)
   Genes: G-80670 or G-15512

443. _41177_RXN_Hyum
   (3E)-2-oxohex-3-enedioic acid + PROTON cy => (2Z)-2-hydroxypenta-2,4-dienoic acid + CO2  (cytosol)
   Genes: G-9773 or G-10165 or G-11252 or G-11545 or G-11246

444. _COBALAMIN5PSYN_RXN_Hyum
   Adenosine-GDP-cobinamide + N1-(5-Phospho-alpha-D-ribosyl)-5,6-dimethylbenzimidazole <=> AdoCbl-5'P + GMP + PROTON cy  (cytosol)
   Genes: G-10053 or G-503 or G-11345 or EG12150

445. _RXN_8770_Hyum
   AdoCbl-5'P + H2O <=> Adenosylcobalamin + Phosphate  (cytosol)
   Genes: G-10054 or G-11342 or G-11341 or G6349

446. _RXN_7609_Hyum
   GMP + H2O => Guanosine + Phosphate  (cytosol)
   Genes: HS01216 or G3O-30218 or G7742

447. _RXN0_5199_Hyum
   Guanosine + Phosphate <=> Guanine + Alpha-D-Ribose 1-phosphate  (cytosol)
   Genes: HS02151 or G-44360 or G85 or EG10222 or EG12159

448. _GUANINE_DEAMINASE_RXN_Hyum
   PROTON cy + H2O + Guanine => Ammonia + Xanthine  (cytosol)
   Genes: HS04276 or G-17949 or G7502

449. _RXN0_901_Hyum
   Xanthine + Nicotinamide adenine dinucleotide + H2O => Urate + Nicotinamide adenine dinucleotide - reduced + PROTON cy  (cytosol)
   Genes: G-11600 or AT4G34890 or G-10707 or HS08270 or G7487 or G7486 or G7485

450. _27713_RXN_Hyum
   PROTON cy + 1-O-phosphono-alpha-D-mannopyranose + GTP <=> GDP-D-mannose + Diphosphate  (cytosol)
   Genes: AT2G39770 or G-10182 or G-10184 or G-10181 or EG10161

451. _GDPMANDEHYDRA_RXN_Hyum
   GDP-D-mannose => GDP-4-dehydro-6-deoxy-D-mannose + H2O  (cytosol)
   Genes: AT3G51160 or G-9848 or G-9852 or G-10340 or G-10345 or G-43700 or EG11787

452. _GDP_6_DEOXY_D_TALOSE_4_DEHYDROGENASE_RXN_Hyum
   GDP-4-dehydro-6-deoxy-D-mannose + Nicotinamide adenine dinucleotide - reduced + PROTON cy <=> GDP-6-deoxy-D-talose + Nicotinamide adenine dinucleotide  (cytosol)
   Genes: G-10341

453. _GDP_4_DEHYDRO_D_RHAMNOSE_REDUCTASE_RXN_Hyum
   GDP-4-dehydro-6-deoxy-D-mannose + Nicotinamide adenine dinucleotide - reduced + PROTON cy <=> GDP-6-deoxy-D-mannose + Nicotinamide adenine dinucleotide  (cytosol)
   Genes: G-9851 or G-9853

454. _RXN_8953_Hyum
   GDP-4-dehydro-6-deoxy-D-mannose + L-Glutamate <=> GDP-4-amino-4,6-dideoxy-alpha-D-mannose(1-) + 2-Oxoglutarate  (cytosol)
   Genes: G-10346

455. _BRANCHED_CHAINAMINOTRANSFERVAL_RXN_Hyum
   L-Glutamate + 3-Methyl-2-oxobutanoate <=> L-Valine + 2-Oxoglutarate  (cytosol)
   Genes: G-9096 or YHR208W or G-9241 or EG10497

456. _RXN_10814_Hyum
   2-oxo-3-phenylpropanoate + L-Glutamate <=> L-Phenylalanine + 2-Oxoglutarate  (cytosol)
   Genes: G-11507 or G-17922 or G-17921 or YGL202W or G-276 or G-272 or EG11040 or EG10096 or EG10497

457. _ASPAMINOTRANS_RXN_Hyum
   Oxaloacetate + L-Glutamate <=> 1-deoxy-1-(N6-lysino)-D-fructose + 2-Oxoglutarate  (cytosol)
   Genes: G-9576 or G-9912 or G-9913 or YLR027C or G-9927 or G-9928 or G-12236 or G-15379 or EG10096

458. _GLUTAMATE_SYNTHASE_FERREDOXIN_RXN_Hyum
   2-Oxoglutarate + L-Glutamine + 2 PROTON cy + 2 Reduced ferredoxin => 2 L-Glutamate + 2 Oxidized ferredoxin  (cytosol)
   Genes: SYNPCC7942_0890 or AT5G04140

459. _GMP_SYN_GLUT_RXN_Hyum
   (9-D-Ribosylxanthine)-5'-phosphate + H2O + L-Glutamine + ATP <=> 2 PROTON cy + L-Glutamate + GMP + Diphosphate + AMP  (cytosol)
   Genes: EG10420 or YMR217W

460. _R341_RXN_Hyum
   2 ATP + Hydrogenobyrinate + 2 L-Glutamine + 2 H2O <=> 2 ADP + Hydrogenobyrinate a,c diamide + 2 L-Glutamate + 2 PROTON cy + 2 Phosphate  (cytosol)
   Genes: G-487

461. _R342_RXN_Hyum
   Hydrogenobyrinate a,c diamide + Co2+ + ATP + H2O <=> 3 PROTON cy + Cob(II)yrinate a,c diamide + ADP + Phosphate  (cytosol)
   Genes: G-491 or G-492 or G-504

462. _RXN_19344_Hyum
   Cob(II)yrinate a,c diamide + a <=> cob(II)yrinate a,c-diamide-[corrinoid adenosyltranferase]  (cytosol)
   Genes: G-10061 or G-505

463. _R343_RXN_Hyum
   2 cob(II)yrinate a,c-diamide-[corrinoid adenosyltranferase] + Flavin adenine dinucleotide reduced <=> 2 cob(I)yrinate a,c-diamide-[corrinoid adenosyltranferase] + Flavin adenine dinucleotide oxidized + 2 PROTON cy  (cytosol)
   Genes: G-10072 or G-11349

464. _R344_RXN_Hyum
   2 ATP + 2 cob(I)yrinate a,c-diamide-[corrinoid adenosyltranferase] <=> 2 Adenosyl cobyrinate a,c diamide + 2 a + 2 Inorganic triphosphate  (cytosol)
   Genes: G-10061 or G-505

465. _R345_RXN_Hyum
   4 ATP + Adenosyl cobyrinate a,c diamide + 4 L-Glutamine + 4 H2O <=> 4 ADP + Adenosyl-cobyric acid + 4 L-Glutamate + 4 PROTON cy + 4 Phosphate  (cytosol)
   Genes: G-506 or G-10064

466. _RXN_6261_Hyum
   ATP + Adenosyl-cobyric acid + D-1-Aminopropan-2-ol O-phosphate <=> ADP + Adenosyl cobinamide phosphate + Phosphate + PROTON cy  (cytosol)
   Genes: G-10069 or G-501 or G-11344

467. _COBINAMIDEKIN_RXN_Hyum
   5'-deoxy-5'-adenosylcobinamide + ATP <=> PROTON cy + Adenosyl cobinamide phosphate + ADP  (cytosol)
   Genes: G-502 or G-10056

468. _COBINPGUANYLYLTRANS_RXN_Hyum
   PROTON cy + Adenosyl cobinamide phosphate + GTP <=> Adenosine-GDP-cobinamide + Diphosphate  (cytosol)
   Genes: G-502 or G-10056 or G-11343

469. _OROTPDECARB_RXN_Hyum
   PROTON cy + Orotidine 5'-phosphate => CO2 + UMP  (cytosol)
   Genes: AT3G54470 or BSU15550 or YEL021W or EG10809

470. _GLCNACPTRANS_RXN_Hyum
   UDP-N-acetyl-D-glucosamine + (2Z,6Z,10Z,14Z,18Z,22Z,26Z,30Z,34E,38E)-3,7,11,15,19,23,27,31,35,39,43-undecamethyltetratetraconta-2,6,10,14,18,22,26,30,34,38,42-undecaen-1-yl phosphate <=> Undecaprenyl diphospho N-acetyl-glucosamine + UMP  (cytosol)
   Genes: BSU35530 or G-17611 or G-44667 or G-44679 or EG10840

471. _TEICHOICSYN2_RXN_Hyum
   LFTYTUAZOPRMMI-ZYQOOJPVSA-L + Undecaprenyl diphospho N-acetyl-glucosamine <=> 2-acetamido-4-O-(2-acetamido-2-deoxy-beta-D-mannopyranosyl)-2-deoxy-1-O-{[({[(2Z,6Z,10Z,14Z,18Z,22Z,26Z,30Z,34E,38E)-3,7,11,15,19,23,27,31,35,39,43-undecamethyltetratetraconta-2,6,10,14,18,22,26,30,34,38,42-undecaen-1-yl]oxy}phosphinato)oxy]phosphinato}-alpha-D-glucopyranose + UDP + PROTON cy  (cytosol)
   Genes: BSU35750 or G-44661 or G-44684

472. _TEICHOICSYN3_RXN_Hyum
   2-acetamido-4-O-(2-acetamido-2-deoxy-beta-D-mannopyranosyl)-2-deoxy-1-O-{[({[(2Z,6Z,10Z,14Z,18Z,22Z,26Z,30Z,34E,38E)-3,7,11,15,19,23,27,31,35,39,43-undecamethyltetratetraconta-2,6,10,14,18,22,26,30,34,38,42-undecaen-1-yl]oxy}phosphinato)oxy]phosphinato}-alpha-D-glucopyranose + CDPglycerol <=> PROTON cy + CPD-5802 + CMP  (cytosol)
   Genes: BSU35760 or G-44662 or G-44683

473. _TEICHOICSYN4_RXN_Hyum
   CPD-5802 + CDPglycerol <=> (Gro-P)n-Gro-P-ManNAc-GlcNAc-PP-undecaprenol + CMP  (cytosol)
   Genes: BSU35720 or G-44663

474. _TEICHOICSYN5_RXN_Hyum
   UDPglucose + (Gro-P)n-Gro-P-ManNAc-GlcNAc-PP-undecaprenol <=> Teichoic-P-Gro-Glc + UDP + PROTON cy  (cytosol)
   Genes: BSU35730

475. _DIHYDROOROT_RXN_Hyum
   PROTON cy + N-Carbamoyl-L-aspartate <=> (S)-Dihydroorotate + H2O  (cytosol)
   Genes: HS01483 or BSU15500 or YLR420W or EG10806

476. _ASPCARBTRANS_RXN_Hyum
   1-deoxy-1-(N6-lysino)-D-fructose + Carbamoyl phosphate <=> PROTON cy + N-Carbamoyl-L-aspartate + Phosphate  (cytosol)
   Genes: G-209 or HS01483 or AT3G20330 or BSU15490 or YJL130C or EG10811 or EG10805

477. _2_METHYLCITRATE_SYNTHASE_RXN_Hyum
   Propanoyl-CoA + H2O + Oxaloacetate <=> (2S,3S)-2-hydroxybutane-1,2,3-tricarboxylic acid + Coenzyme A + PROTON cy  (cytosol)
   Genes: G-479 or G-10391 or G6198

478. _RXN_8979_Hyum
   (2S,3S)-2-hydroxybutane-1,2,3-tricarboxylic acid <=> H2O + (2E)-but-2-ene-1,2,3-tricarboxylic acid  (cytosol)
   Genes: G-10386

479. _RXN_8977_Hyum
   (2E)-but-2-ene-1,2,3-tricarboxylic acid => Cis-2-Methylaconitate  (cytosol)
   Genes: G-10387

480. _42199_RXN_Hyum
   Cis-2-Methylaconitate + H2O <=> (2S,3R)-3-Hydroxybutane-1,2,3-tricarboxylate  (cytosol)
   Genes: G-10384 or G-10385 or EG12316

481. _METHYLISOCITRATE_LYASE_RXN_Hyum
   (2S,3R)-3-Hydroxybutane-1,2,3-tricarboxylate <=> Succinate + Pyruvate  (cytosol)
   Genes: G-507 or G-10392 or G6196

482. _2131_RXN_Hyum
   Pyruvate + (S)-Methylmalonyl-CoA => Oxaloacetate + Propanoyl-CoA  (cytosol)
   Genes: G-14763 or G-14762 or G-14761

483. _PEPCARBOXYKIN_RXN_Hyum
   Oxaloacetate + ATP => CO2 + Phosphoenolpyruvate + ADP  (cytosol)
   Genes: AT4G37870 or G-15381 or EG10688

484. _UDPNACETYLGLUCOSAMENOLPYRTRANS_RXN_Hyum
   UDP-N-acetyl-D-glucosamine + Phosphoenolpyruvate <=> BEGZZYPUNCJHKP-DBYWSUQTSA-K + Phosphate  (cytosol)
   Genes: G185E-5489 or G-11844 or G-11845 or EG11358

485. _UDPNACETYLMURAMATEDEHYDROG_RXN_Hyum
   PROTON cy + Nicotinamide adenine dinucleotide phosphate - reduced + BEGZZYPUNCJHKP-DBYWSUQTSA-K => Nicotinamide adenine dinucleotide phosphate + NQBRVZNDBBMBLJ-MQTLHLSBSA-K  (cytosol)
   Genes: G-9474 or G185E-4610 or EG11205

486. _UDP_NACMUR_ALA_LIG_RXN_Hyum
   L-Alanine + NQBRVZNDBBMBLJ-MQTLHLSBSA-K + ATP <=> PROTON cy + NTMMCWJNQNKACG-KBKUWGQMSA-K + Phosphate + ADP  (cytosol)
   Genes: G185E-6360 or G-11843 or EG10619

487. _RXN_9224_Hyum
   2-[(2E,6E,10E,14E,18E,22E)-3,7,11,15,19,23,27-heptamethyloctacosa-2,6,10,14,18,22,26-heptaen-1-yl]phenol + O2 + Nicotinamide adenine dinucleotide phosphate - reduced + PROTON cy => 2-heptaprenyl-6-hydroxyphenol + H2O + Nicotinamide adenine dinucleotide phosphate  (cytosol)

488. _RXN_9223_Hyum
   PROTON cy + 3-[(2E,6E,10E,14E,18E,22E)-3,7,11,15,19,23,27-heptamethyloctacosa-2,6,10,14,18,22,26-heptaen-1-yl]-4-hydroxybenzoic acid => 2-[(2E,6E,10E,14E,18E,22E)-3,7,11,15,19,23,27-heptamethyloctacosa-2,6,10,14,18,22,26-heptaen-1-yl]phenol + CO2  (cytosol)

489. _RXN_9226_Hyum
   2-[(2E,6E,10E,14E,18E,22E)-3,7,11,15,19,23,27-heptamethyloctacosa-2,6,10,14,18,22,26-heptaen-1-yl]-6-methoxyphenol + O2 + Nicotinamide adenine dinucleotide phosphate - reduced + PROTON cy => 2-[(2E,6E,10E,14E,18E,22E)-3,7,11,15,19,23,27-heptamethyloctacosa-2,6,10,14,18,22,26-heptaen-1-yl]-6-methoxybenzene-1,4-diol + H2O + Nicotinamide adenine dinucleotide phosphate  (cytosol)

490. _RXN_9238_Hyum
   3-nonaprenyl-4-hydroxybenzoic acid + PROTON cy => 2-[(2E,6E,10E,14E,18E,22E,26E,30E)-3,7,11,15,19,23,27,31,35-nonamethylhexatriaconta-2,6,10,14,18,22,26,30,34-nonaen-1-yl]phenol + CO2  (cytosol)

491. _RXN_9239_Hyum
   2-[(2E,6E,10E,14E,18E,22E,26E,30E)-3,7,11,15,19,23,27,31,35-nonamethylhexatriaconta-2,6,10,14,18,22,26,30,34-nonaen-1-yl]phenol + O2 + Nicotinamide adenine dinucleotide phosphate - reduced + PROTON cy => 2-nonaprenyl-6-hydroxyphenol + H2O + Nicotinamide adenine dinucleotide phosphate  (cytosol)
   Genes: G-55023

492. _RXN_9241_Hyum
   2-methoxy-6-(all-trans-nonaprenyl)phenol + O2 + Nicotinamide adenine dinucleotide phosphate - reduced + PROTON cy => 2-methoxy-6-[(2E,6E,10E,14E,18E,22E,26E,30E)-3,7,11,15,19,23,27,31,35-nonamethylhexatriaconta-2,6,10,14,18,22,26,30,34-nonaen-1-yl]benzene-1,4-diol + H2O + Nicotinamide adenine dinucleotide phosphate  (cytosol)
   Genes: G-55023

493. _RXN_9232_Hyum
   2-[(2E,6E,10E,14E,18E,22E,26E,30E,34E)-3,7,11,15,19,23,27,31,35,39-decamethyltetraconta-2,6,10,14,18,22,26,30,34,38-decaen-1-yl]phenol + O2 + Nicotinamide adenine dinucleotide phosphate - reduced + PROTON cy => 2-decaprenyl-6-hydroxyphenol + H2O + Nicotinamide adenine dinucleotide phosphate  (cytosol)
   Genes: G-55029

494. _RXN_9231_Hyum
   PROTON cy + 3-Decaprenyl-4-hydroxybenzoate => 2-[(2E,6E,10E,14E,18E,22E,26E,30E,34E)-3,7,11,15,19,23,27,31,35,39-decamethyltetraconta-2,6,10,14,18,22,26,30,34,38-decaen-1-yl]phenol + CO2  (cytosol)
   Genes: G-55026

495. _RXN_9234_Hyum
   2-[(2E,6E,10E,14E,18E,22E,26E,30E,34E)-3,7,11,15,19,23,27,31,35,39-decamethyltetraconta-2,6,10,14,18,22,26,30,34,38-decaen-1-yl]-6-methoxyphenol + O2 + Nicotinamide adenine dinucleotide phosphate - reduced + PROTON cy => 2-[(2E,6E,10E,14E,18E,22E,26E,30E,34E)-3,7,11,15,19,23,27,31,35,39-decamethyltetraconta-2,6,10,14,18,22,26,30,34,38-decaen-1-yl]-6-methoxybenzene-1,4-diol + H2O + Nicotinamide adenine dinucleotide phosphate  (cytosol)
   Genes: G-55029

496. _H2PTERIDINEPYROPHOSPHOKIN_RXN_Hyum
   6-hydroxymethyl dihydropterin + ATP <=> PROTON cy + 6-hydroxymethyl-dihydropterin pyrophosphate + AMP  (cytosol)
   Genes: G-6819 or G-15929 or G-34502 or EG11374

497. _H2PTEROATESYNTH_RXN_Hyum
   6-hydroxymethyl-dihydropterin pyrophosphate + 4-Aminobenzoate => 4-{[(2-amino-4-oxo-3,4,7,8-tetrahydropteridin-6-yl)methyl]amino}benzoate + Diphosphate  (cytosol)
   Genes: G-6819 or G-34502 or EG50011

498. _RXN_10081_Hyum
   (2Z,4Z)-3-methylhexa-2,4-dienedioic acid + PROTON cy => (2-methyl-5-oxo-2,5-dihydrofuran-2-yl)acetic acid  (cytosol)
   Genes: G-11013

499. _549914_RXN_Hyum
   (2-methyl-5-oxo-2,5-dihydrofuran-2-yl)acetic acid => (3-methyl-5-oxo-2,5-dihydrofuran-2-yl)acetic acid  (cytosol)
   Genes: G-11216

500. _RXN_10082_Hyum
   (3-methyl-5-oxo-2,5-dihydrofuran-2-yl)acetic acid => 4-Methyl-3-oxoadipate-enol-lactone  (cytosol)
   Genes: G-11217

501. _RXN_10083_Hyum
   4-Methyl-3-oxoadipate-enol-lactone + H2O => 4-Methyl-3-oxoadipate + PROTON cy  (cytosol)

502. _RXN_10085_Hyum
   Succinyl-CoA + 4-Methyl-3-oxoadipate => Succinate + 4-methyl-3-ketoadipyl-CoA  (cytosol)

503. _RXN_10086_Hyum
   4-methyl-3-ketoadipyl-CoA + Coenzyme A => (2S)-methylsuccinyl-CoA + Acetyl-CoA  (cytosol)

504. _RXN_7743_Hyum
   Acetyl-CoA + Pyruvate + H2O => PROTON cy + (2R)-2-Hydroxy-2-methylbutanedioate + Coenzyme A  (cytosol)
   Genes: G-9230 or G-9235

505. _R_2_METHYLMALATE_DEHYDRATASE_RXN_Hyum
   (2R)-2-Hydroxy-2-methylbutanedioate <=> Citraconate + H2O  (cytosol)
   Genes: G-9233 or G-9232 or G-10404 or G-10403

506. _RXN_7744_Hyum
   Citraconate + H2O <=> D-erythro-3-Methylmalate  (cytosol)
   Genes: G-9233 or G-9232 or G-10404 or G-10403

507. _RXN_7745_Hyum
   D-erythro-3-Methylmalate + Nicotinamide adenine dinucleotide => 2-Oxobutanoate + CO2 + Nicotinamide adenine dinucleotide - reduced  (cytosol)
   Genes: G-9234 or G-10405

508. _63210_RXN_Hyum
   UDP-N-acetylmuramoyl-L-alanyl-gamma-D-glutamyl-L-lysine + D-Alanyl-D-alanine + ATP <=> PROTON cy + UDP-N-acetylmuramoyl-L-alanyl-D-glutamyl-L-lysyl-D-alanyl-D-alanine + Phosphate + ADP  (cytosol)
   Genes: G-9475

509. _6327_RXN_Hyum
   OJZCATPXPWFLHF-HPUCEMLMSA-N + L-Lysine + ATP <=> PROTON cy + Phosphate + UDP-N-acetylmuramoyl-L-alanyl-gamma-D-glutamyl-L-lysine + ADP  (cytosol)
   Genes: G-9473 or G-12446

510. _DALADALALIG_RXN_Hyum
   ATP + 2 D-Alanine <=> ADP + D-Alanyl-D-alanine + PROTON cy + Phosphate  (cytosol)
   Genes: G185E-7236 or G-11847 or EG10214 or EG10213

511. _UDP_NACMURALGLDAPAALIG_RXN_Hyum
   UDP-N-acetylmuramoyl-L-alanyl-D-gamma-glutamyl-meso-2,6-diaminopimelate + D-Alanyl-D-alanine + ATP <=> PROTON cy + UDP-N-acetylmuramoyl-L-alanyl-D-glutamyl-meso-2,6-diaminopimeloyl-D-alanyl-D-alanine + Phosphate + ADP  (cytosol)
   Genes: G185E-6365 or EG10622

512. _PHOSNACMURPENTATRANS_RXN_Hyum
   UDP-N-acetylmuramoyl-L-alanyl-D-glutamyl-meso-2,6-diaminopimeloyl-D-alanyl-D-alanine + (2Z,6Z,10Z,14Z,18Z,22Z,26Z,30Z,34E,38E)-3,7,11,15,19,23,27,31,35,39,43-undecamethyltetratetraconta-2,6,10,14,18,22,26,30,34,38,42-undecaen-1-yl phosphate <=> Undecaprenyl-diphospho-N-acetylmuramoyl-L-alanyl-D-glutamyl-meso-2,6-diaminopimeloyl-D-alanyl-D-alanine + UMP  (cytosol)
   Genes: EG10604

513. _NACGLCTRANS_RXN_Hyum
   Undecaprenyl-diphospho-N-acetylmuramoyl-L-alanyl-D-glutamyl-meso-2,6-diaminopimeloyl-D-alanyl-D-alanine + UDP-N-acetyl-D-glucosamine <=> PROTON cy + C6 + UDP  (cytosol)
   Genes: EG10623

514. _111127_RXN_Hyum
   (4S)-4,6-Dihydroxy-2,5-dioxohexanoate + Nicotinamide adenine dinucleotide - reduced + PROTON cy <=> 2-Dehydro-3-deoxy-D-gluconate + Nicotinamide adenine dinucleotide  (cytosol)
   Genes: G-12012 or G-43934 or G-44176 or EG12361

515. _41186_RXN_Hyum
   PROTON cy + L-2,4-Diaminobutanoate => 1,3-DIAMINOPROPANE + CO2  (cytosol)
   Genes: G-11912 or G-9 or G-12135 or G-58272

516. _RXN_11565_Hyum
   L-Aspartate 4-semialdehyde + 1,3-DIAMINOPROPANE + Nicotinamide adenine dinucleotide phosphate - reduced + PROTON cy => (2S)-2-ammonio-4-[(3-ammoniopropyl)ammonio]butanoate + Nicotinamide adenine dinucleotide phosphate + H2O  (cytosol)
   Genes: G-12133 or G-55123

517. _RXN_9380_Hyum
   PROTON cy + (2S)-2-ammonio-4-[(3-ammoniopropyl)ammonio]butanoate => 1,7-diamino-4-azaheptane + CO2  (cytosol)
   Genes: G-10629 or G-12134 or G-12136

518. _RXN0_4022_Hyum
   7-cyano-7-carbaguanine + 2 Nicotinamide adenine dinucleotide phosphate - reduced + 3 PROTON cy <=> 7-aminomethyl-7-deazaguanine + 2 Nicotinamide adenine dinucleotide phosphate  (cytosol)
   Genes: G7452

519. _RXN0_1321_Hyum
   Guanine34-in-tRNAs + 7-aminomethyl-7-deazaguanine <=> a 7-aminomethyl-7-deazaguanine at position 34 of a tRNA containing GUN anticodon + Guanine  (cytosol)
   Genes: G12WB-2962 or EG10996

520. _RXN_12093_Hyum
   7-deaza-7-carboxyguanine + Ammonia + ATP <=> PROTON cy + 7-cyano-7-carbaguanine + ADP + Phosphate + H2O  (cytosol)
   Genes: BSU13720 or G6245

521. _RXN0_6575_Hyum
   PROTON cy + 6-carboxy-5,6,7,8-tetrahydropterin => 7-deaza-7-carboxyguanine + Ammonia  (cytosol)
   Genes: BSU13740

522. _3_OCTAPRENYL_4_OHBENZOATE_DECARBOX_RXN_Hyum
   PROTON cy + 3-Octaprenyl-4-hydroxybenzoate => 2-Octaprenylphenol + CO2  (cytosol)
   Genes: G-44163 or EG11396

523. _2_OCTAPRENYLPHENOL_HYDROX_RXN_Hyum
   2-Octaprenylphenol + O2 + Nicotinamide adenine dinucleotide phosphate - reduced + PROTON cy => 2-Octaprenyl-6-hydroxyphenol + H2O + Nicotinamide adenine dinucleotide phosphate  (cytosol)
   Genes: G-55024 or EG11333

524. _RXN_9789_Hyum
   Thi-S + ATP + PROTON cy <=> Adenylated-ThiS-Proteins + Diphosphate  (cytosol)
   Genes: BSU11700 or EG11587

525. _RXN_9788_Hyum
   Adenylated-ThiS-Proteins + 2 Reduced ferredoxin + Sulfurylated-ThiI => AMP + 2 Oxidized ferredoxin + Sulfur-Carrier-Proteins-ThiI + Thiocarboxyadenylated-ThiS-Proteins  (cytosol)
   Genes: G6238 or EG11587

526. _RXN_14382_Hyum
   L-Cysteine-Desulfurase-persulfide + Sulfur-Carrier-Proteins-ThiI => Cysteine-Desulfurase-L-cysteine + Sulfurylated-ThiI  (cytosol)
   Genes: G7325

527. _RXN0_308_Hyum
   L-Cysteine + Cysteine-Desulfurase-L-cysteine <=> L-Alanine + L-Cysteine-Desulfurase-persulfide  (cytosol)
   Genes: HS01304 or BSU29590 or G-55020 or G7325

528. _ALANINE__TRNA_LIGASE_RXN_Hyum
   TRNA(Ala) + L-Alanine + ATP <=> L-Alanyl-tRNA(Ala) + Diphosphate + AMP  (cytosol)
   Genes: EG10034

529. _ALANINE_AMINOTRANSFERASE_RXN_Hyum
   L-Glutamate + Pyruvate <=> 2-Oxoglutarate + L-Alanine  (cytosol)
   Genes: G-9184 or AT1G70580 or AT1G23310 or G-15380 or HS09332 or HS09610 or G7242 or G7184 or G0-9281

530. _GLUTAMATE_SYNTHASE_NADH_RXN_Hyum
   2-Oxoglutarate + L-Glutamine + Nicotinamide adenine dinucleotide - reduced + PROTON cy => 2 L-Glutamate + Nicotinamide adenine dinucleotide  (cytosol)
   Genes: YDL171C

531. _RXN_15003_Hyum
   L-Glutamate + LysW-C-Terminal-L-Glutamate + ATP => LysW-L-glutamate + ADP + Phosphate + PROTON cy  (cytosol)
   Genes: G-17812

532. _RXN_15005_Hyum
   LysW-L-glutamate + ATP => LysW-L-glutamate-5-phosphate + ADP  (cytosol)
   Genes: G-17813

533. _RXN_15006_Hyum
   LysW-L-glutamate-5-phosphate + Nicotinamide adenine dinucleotide phosphate - reduced + PROTON cy => LysW-L-glutamate 5-semialdehyde + Nicotinamide adenine dinucleotide phosphate + Phosphate  (cytosol)
   Genes: G-17814

534. _MANNKIN_RXN_Hyum
   D-Mannose + ATP <=> D-mannopyranose 6-phosphate + ADP + PROTON cy  (cytosol)
   Genes: G-9868 or EG11288

535. _PHOSMANMUT_RXN_Hyum
   D-mannopyranose 6-phosphate <=> 1-O-phosphono-alpha-D-mannopyranose  (cytosol)
   Genes: G-151 or G-10180 or AT2G45790 or G-43921 or EG10162

536. _MANNPISOM_RXN_Hyum
   Beta-D-Fructose 6-phosphate <=> D-mannopyranose 6-phosphate  (cytosol)
   Genes: G-10181 or G-10182 or G-58750 or EG10566

537. _111292_RXN_Hyum
   1,5-Anhydro-D-fructose + Nicotinamide adenine dinucleotide - reduced + PROTON cy <=> (2R,3S,4R,5R)-2-(hydroxymethyl)oxane-3,4,5-triol + Nicotinamide adenine dinucleotide  (cytosol)
   Genes: G-12574

538. _RXN_13064_Hyum
   (2R,3S,4R,5R)-2-(hydroxymethyl)oxane-3,4,5-triol + O2 + Flavin adenine dinucleotide reduced => D-Mannose + Flavin adenine dinucleotide oxidized + H2O  (cytosol)

539. _RXN_13198_Hyum
   Propanal + Nicotinamide adenine dinucleotide - reduced + PROTON cy => 1-Propanol + Nicotinamide adenine dinucleotide  (cytosol)
   Genes: STM2052 or G3O-32155

540. _RXN_13615_Hyum
   Decanoyl CoA + ETF-Oxidized + PROTON cy => Trans-Dec-2-enoyl-CoA + ETF-Reduced  (cytosol)
   Genes: G-15308 or HS04089

541. _RXN_13616_Hyum
   Trans-Dec-2-enoyl-CoA + H2O => (S)-3-Hydroxydecanoyl-CoA  (cytosol)
   Genes: G-15310

542. _RXN_12490_Hyum
   (S)-3-Hydroxydecanoyl-CoA + Nicotinamide adenine dinucleotide => 3-Oxodecanoyl-CoA + Nicotinamide adenine dinucleotide - reduced + PROTON cy  (cytosol)
   Genes: G-15310

543. _RXN_13617_Hyum
   3-Oxodecanoyl-CoA + Coenzyme A => Octanoyl-CoA (n-C8:0CoA) + Acetyl-CoA  (cytosol)
   Genes: G-15309

544. _RXN_8807_Hyum
   Succinate + Acetyl-CoA => Succinyl-CoA + Acetate  (cytosol)
   Genes: G-10131 or G-10253 or G-15976 or G-17807

545. _METHYLMALONYL_COA_MUT_RXN_Hyum
   Succinyl-CoA <=> (R)-Methylmalonyl-CoA  (cytosol)
   Genes: G-9958 or G-9957 or G-10362 or G-10487 or G-10486 or G-15077 or G-15078 or HS07322 or EG11444

546. _METHYLMALONYL_COA_EPIM_RXN_Hyum
   (R)-Methylmalonyl-CoA <=> (S)-Methylmalonyl-CoA  (cytosol)
   Genes: G-9956 or G-10485 or G-15072 or HS13124 or G-43891

547. _RXN0_268_Hyum
   Propanoyl-CoA + Succinate <=> CH3-CH2-COO(-) + Succinyl-CoA  (cytosol)
   Genes: G-17807 or G7517

548. _PROPIONATE__COA_LIGASE_RXN_Hyum
   Coenzyme A + CH3-CH2-COO(-) + ATP => Propanoyl-CoA + Diphosphate + AMP  (cytosol)
   Genes: G-478 or G-10393 or G6200 or EG11448 Closed in the default model.

549. _PTAALT_RXN_Hyum
   Propanoyl-CoA + Phosphate <=> Propanoyl phosphate + Coenzyme A  (cytosol)
   Genes: STM2047 or EG20173

550. _PROPKIN_RXN_Hyum
   ADP + Propanoyl phosphate => ATP + CH3-CH2-COO(-)  (cytosol)
   Genes: STM2057 or EG10027 or EG11172

551. _PROPIONYL_COA_CARBOXY_RXN_Hyum
   ATP + Propanoyl-CoA + Bicarbonate => PROTON cy + (S)-Methylmalonyl-CoA + Phosphate + ADP  (cytosol)
   Genes: G-6602 or G-6601 or G-10361 or G-10360 or G-10369 or G-10368 or G-10367 or G-10474 or G-10475 or G-10476 or G-12553 or G-15070 or G-15071 or HS03736 or HS10893